# Biosynthesis of unsaturated fatty acids - Shigella dysenteriae Sd197
KEGG pathway sdy01040
Organism: Shigella dysenteriae Sd197 (Prokaryotes > Bacteria > Enterobacteria > Shigella)
The steps and any description are KEGG's general ones. This genome's genes are matched to them by orthology.
Class: Metabolism > Lipid metabolism

[Reactions]
* Palmitoyl-CoA => Hexadecanoic acid. Palmitoyl-CoA + H2O <=> CoA + Hexadecanoic acid (R01274, EC 3.1.2.2, 3.1.2.20, 3.1.2.-). Catalysed by acyl-CoA thioesterase I: tesA (SDY_0404); acyl-CoA thioesterase II: tesB (SDY_0389); acyl-CoA thioesterase: yciA (SDY_1317).
